One subsystem of AGORA2 Acinetobacter baumannii OIFC087, a genome-scale metabolic model of Acinetobacter baumannii OIFC087, version 2.01: 13 reactions and 14 genes.

reaction | equation | compartment | EC | gene rule | PMID
4-amino-5-hydroxymethyl-2-methylpyrimidine synthetase | 5-amino-1-(5-phospho-D-ribosyl)imidazole + H2O => 4-Amino-5-hydroxymethyl-2-methylpyrimidine + glycolaldehyde + 0.5 O2 + phosphate | cytosol | - | ACIN5087_RS16890 | -
hydroxymethylpyrimidine kinase (ATP) | 4-Amino-5-hydroxymethyl-2-methylpyrimidine + ATP => 4-Amino-2-methyl-5-phosphomethylpyrimidine + ADP + H+ | cytosol | 2.7.1.49 | ACIN5087_RS09190 | -
phosphomethylpyrimidine kinase | 4-Amino-2-methyl-5-phosphomethylpyrimidine + ATP => 2-Methyl-4-amino-5-hydroxymethylpyrimidine diphosphate + ADP | cytosol | 2.7.4.7 | 903929.3.857_18.peg | -
thiamine-phosphate diphosphorylase | 2-Methyl-4-amino-5-hydroxymethylpyrimidine diphosphate + 4-Methyl-5-(2-phosphoethyl)-thiazole + H+ => Diphosphate + Thiamin monophosphate | cytosol | 2.5.1.3 | ACIN5087_RS05470 | -
thiamine-phosphate kinase | ATP + Thiamin monophosphate => ADP + Thiamine diphosphate | cytosol | 2.7.4.16 | ACIN5087_RS21680 | -
Thiamine-phosphate diphosphorylase | 2-Methyl-4-amino-5-hydroxymethylpyrimidine diphosphate + 4-Methyl-5-[2-(phosphonooxy)ethyl]-1,3-thiazole-2-carboxylate + 2 H+ <=> CO2 + Diphosphate + Thiamin monophosphate | cytosol | - | 903929.3.93_5.peg | -
4-amino-2-methyl-5-phosphomethylpyrimidine synthetase | 5-amino-1-(5-phospho-D-ribosyl)imidazole + H2O + NAD+ => 4-Amino-2-methyl-5-phosphomethylpyrimidine + 2 Formate + 3 H+ + NADH | cytosol | - | - | -
4-amino-2-methyl-5-phosphomethylpyrimidine synthetase | 5-amino-1-(5-phospho-D-ribosyl)imidazole + S-Adenosyl-L-methionine => 4-Amino-2-methyl-5-phosphomethylpyrimidine + carbon monoxide + 5-Deoxyadenosine + Formate + 2 H+ + L-methionine | cytosol | - | 903929.3.2444_16.peg | -
Glycine oxidase | Glycine + O2 => Hydrogen peroxide + Iminoglycine | cytosol | 1.4.3.19 | 903929.3.1987.peg | -
Thiazole synthase | 1-deoxy-D-xylulose 5-phosphate + Iminoglycine + Thiocarboxy-[ThiS protein] <=> 2-[(2R,5Z)-2-Carboxy-4-methylthiazol-5(2H)-ylidene]ethyl phosphate + 2 H2O + H+ + [ThiS protein] | cytosol | - | 903929.3.3353.peg | -
Glycine oxidase | Glycine + H2O + O2 => glyoxylate + Hydrogen peroxide + Ammonium | cytosol | 1.4.3.19, 1.4.3.3 | ACIN5087_RS14730 | -
hydroxyethylthiazole kinase | 4-Methyl-5-(2-hydroxyethyl)-thiazole + ATP => 4-Methyl-5-(2-phosphoethyl)-thiazole + ADP + H+ | cytosol | 2.7.1.50 | ACIN5087_RS19490 | -
thiazole phosphate synthesis | ATP + L-cysteine + 1-deoxy-D-xylulose 5-phosphate + L-tyrosine => 4-Hydroxy-benzyl alcohol + 4-Methyl-5-(2-phosphoethyl)-thiazole + L-alanine + AMP + CO2 + H2O + H+ + Diphosphate | cytosol | - | ACIN5087_RS08300 and unknown genes and ACIN5087_RS21360 and ACIN5087_RS21355 and unknown gene | -

Subsystem: Thiamine metabolism